Achromobacter xylosoxidans GCA_034424885.1 (cristalzucsd/Achromobacter_xylosoxidans), a genome-scale metabolic model of Achromobacter xylosoxidans: subsystems with one or two reactions
The model file names no subsystems; reactions are grouped by the subsystem or pathway that their identifiers have in BiGG, VMH, KEGG or MetaCyc, so a group may be only a fragment of its pathway.

Butanoate metabolism
- H2O + CO2 <-> H+ + Bicarbonate in the cytoplasm. HCO3 equilibration reaction (EC 4.2.1.1), encoded by G_MDZ5689705__46__1 [MDZ5689705.1] or G_MDZ5688353__46__1 [MDZ5688353.1].

Nucleotides and nucleic acids
- O2 + 2 H2O + Urate -> Hydrogen peroxide + CO2 + Allantoin in the cytoplasm. Uricase (EC 1.7.3.3), encoded by G_MDZ5689349__46__1 [MDZ5689349.1].

ROS Detoxification
- 2 H+ + 2 Superoxide anion -> O2 + Hydrogen peroxide in the cytoplasm. Superoxide dismutase (EC 1.15.1.1), encoded by G_MDZ5688289__46__1 [MDZ5688289.1] or G_MDZ5688289__46__1 [MDZ5688289.1] or G_MDZ5684229__46__1 [MDZ5684229.1] or G_MDZ5686626__46__1 [MDZ5686626.1].
- 2 Hydrogen peroxide -> O2 + 2 H2O in the cytoplasm. Catalase (EC 1.11.1.21, 1.11.1.6), encoded by G_MDZ5689051__46__1 [MDZ5689051.1] or G_MDZ5686565__46__1 [MDZ5686565.1] or G_MDZ5686565__46__1 [MDZ5686565.1] or G_MDZ5687439__46__1 [MDZ5687439.1] or G_MDZ5687439__46__1 [MDZ5687439.1].

Other Amino Acid Metabolism
- NAD+ + Choline -> H+ + Betaine aldehyde + NADH in the cytoplasm. Choline dehydrogenase (EC 1.1.1.1), encoded by G_MDZ5684472__46__1 [MDZ5684472.1] or G_MDZ5688626__46__1 [MDZ5688626.1] or G_MDZ5687400__46__1 [MDZ5687400.1].

Alternate Carbon
- S-Adenosyl-L-methionine + Trans-Aconitate -> S-Adenosyl-L-homocysteine + E-3-carboxy-2-pentenedioate 6-methyl ester in the cytoplasm. Trans-aconitate methyltransferase (EC 2.1.1.144), encoded by G_MDZ5688194__46__1 [MDZ5688194.1].
- Trans-Aconitate <-> Cis-Aconitate in the cytoplasm. Aconitate isomerase (spontaneous) (EC 5.3.3.7), spontaneous (no gene).

Biomass and maintenance functions
- ATP + H2O -> H+ + ADP + Phosphate in the cytoplasm. ATP maintenance requirement (EC 3.6.1.5, 3.6.3.34, 3.6.3.20, 3.6.3.53, 3.6.3.8, 3.6.3.32, 3.6.4.12, 3.6.3.48, 3.6.3.40, 3.6.3.9, 3.6.3.23, 3.6.3.22, 3.6.3.54, 3.6.3.1, 3.6.1.8, 3.6.3.29, 3.6.3.17, 3.6.3.50, 3.6.3.39, 3.6.3.19, 3.6.3.4, 3.6.3.35, 3.6.3.16, 3.6.4.4, 3.6.3.37, 3.6.4.8, 3.6.3.31, 3.6.3.6, 3.6.4.5, 3.6.3.52, 3.6.3.2, 3.6.3.14, 3.6.3.51, 3.6.3.25, 3.6.3.38, 3.6.3.33, 3.6.3.43, 3.6.4.10, 3.6.4.13, 3.6.3.3, 3.6.3.10, 3.6.3.24, 3.6.3.44, 3.6.3.15, 3.6.3.5, 3.6.1.3, 3.6.1.15, 3.6.4.2, 3.6.4.3, 3.6.3.42, 3.6.3.11, 3.6.3.28, 3.6.3.30, 3.6.4.1, 3.6.4.11, 3.6.3.47, 3.6.4.6, 3.6.3.36, 3.6.3.21, 3.6.3.12, 3.6.3.18, 3.6.3.26, 3.6.3.27, 3.6.3.7, 3.6.4.9, 3.6.4.7, 3.6.3.46, 3.6.3.41, 3.6.3.49), no gene assigned.
- ATP + H2O -> H+ + ADP + Phosphate in the cytoplasm. Nucleoside-triphosphatase (ATP) (EC 3.6.1.5, 3.6.3.34, 3.6.3.20, 3.6.3.53, 3.6.3.8, 3.6.3.32, 3.6.4.12, 3.6.3.48, 3.6.3.40, 3.6.3.9, 3.6.3.23, 3.6.3.22, 3.6.3.54, 3.6.3.1, 3.6.1.8, 3.6.3.29, 3.6.3.17, 3.6.3.50, 3.6.3.39, 3.6.3.19, 3.6.3.4, 3.6.3.35, 3.6.3.16, 3.6.4.4, 3.6.3.37, 3.6.4.8, 3.6.3.31, 3.6.3.6, 3.6.4.5, 3.6.3.52, 3.6.3.2, 3.6.3.14, 3.6.3.51, 3.6.3.25, 3.6.3.38, 3.6.3.33, 3.6.3.43, 3.6.4.10, 3.6.4.13, 3.6.3.3, 3.6.3.10, 3.6.3.24, 3.6.3.44, 3.6.3.15, 3.6.3.5, 3.6.1.3, 3.6.1.15, 3.6.4.2, 3.6.4.3, 3.6.3.42, 3.6.3.11, 3.6.3.28, 3.6.3.30, 3.6.4.1, 3.6.4.11, 3.6.3.47, 3.6.4.6, 3.6.3.36, 3.6.3.21, 3.6.3.12, 3.6.3.18, 3.6.3.26, 3.6.3.27, 3.6.3.7, 3.6.4.9, 3.6.4.7, 3.6.3.46, 3.6.3.41, 3.6.3.49), encoded by G_MDZ5686335__46__1 [MDZ5686335.1] or G_MDZ5683664__46__1 [MDZ5683664.1].

Selenoamino acid metabolism
- ATP + H2O + Selenide -> Phosphate + AMP + Selenophosphate in the cytoplasm. Selenophosphate synthase (EC 2.7.9.3), encoded by G_MDZ5688027__46__1 [MDZ5688027.1].

Cofactor and Prosthetic Group Metabolism
- Hydrogen peroxide + Reduced thioredoxin -> Oxidized thioredoxin + 2 H2O in the cytoplasm. Hydrogen peroxide reductase (thioredoxin) (EC 1.11.1.15, 1.11.1.16), encoded by (G_MDZ5683848__46__1 [MDZ5683848.1] and G_MDZ5683849__46__1 [MDZ5683849.1]) or G_MDZ5686084__46__1 [MDZ5686084.1] or G_MDZ5689010__46__1 [MDZ5689010.1] or G_MDZ5684592__46__1 [MDZ5684592.1] or G_MDZ5684201__46__1 [MDZ5684201.1] or G_MDZ5684610__46__1 [MDZ5684610.1].

Iron uptake and metabolism
- 2 Flavodoxin semi oxidized + NADPH -> 2 Flavodoxin reduced + H+ + NADP+ in the cytoplasm. Flavodoxin reductase (NADPH), encoded by G_MDZ5688738__46__1 [MDZ5688738.1].

Benzoate degradation
- 3-Oxoadipyl-CoA + CoA -> Acetyl-CoA + Succinyl-CoA in the cytoplasm. 3-oxoadipyl-CoA thiolase (EC 2.3.1.16, 2.3.1.174), encoded by G_MDZ5688138__46__1 [MDZ5688138.1] or G_MDZ5688163__46__1 [MDZ5688163.1] or G_MDZ5688299__46__1 [MDZ5688299.1] or G_MDZ5684106__46__1 [MDZ5684106.1] or G_MDZ5689174__46__1 [MDZ5689174.1] or G_MDZ5689736__46__1 [MDZ5689736.1] or G_MDZ5688711__46__1 [MDZ5688711.1] or G_MDZ5688715__46__1 [MDZ5688715.1] or G_MDZ5686534__46__1 [MDZ5686534.1] or G_MDZ5684226__46__1 [MDZ5684226.1].

Terpenoid backbone biosynthesis
- Hydroxymethylglutaryl CoA -> Acetyl-CoA + Acetoacetate in the cytoplasm. Hydroxymethylglutaryl-CoA lyase (EC 4.1.3.4), encoded by G_MDZ5683927__46__1 [MDZ5683927.1].

Sulfite metabolism
- Hydrogen cyanide + Thiosulfate -> Thiocyanate + H+ + Sulfite in the cytoplasm. Cyanide sulfurtransferase (EC 2.8.1.1), encoded by G_MDZ5686957__46__1 [MDZ5686957.1] or G_MDZ5687092__46__1 [MDZ5687092.1].

Alternate Carbon and Nitrogen source, Amines and Polyamines Metabolism
- NADP+ + H2O + Betaine aldehyde -> 2 H+ + Glycine betaine + NADPH in the cytoplasm. Betaine-aldehyde dehydrogenase (EC 1.2.1.8), encoded by G_MDZ5689517__46__1 [MDZ5689517.1].

Glycine, serine and threonine metabolism
- NAD+ + H2O + Betaine aldehyde -> 2 H+ + Glycine betaine + NADH in the cytoplasm. Betaine-aldehyde dehydrogenase (EC 1.2.1.8), encoded by G_MDZ5689517__46__1 [MDZ5689517.1].

Glutathione metabolism
- 2 Reduced glutathione + Hydrogen peroxide -> 2 H2O + Oxidized glutathione in the cytoplasm. Glutathione peridoxase (EC 1.11.1.9), encoded by G_MDZ5689010__46__1 [MDZ5689010.1].

Riboflavin metabolism
- H2O + FMN -> Phosphate + Riboflavin in the cytoplasm. Acid phosphatase (FMN) (EC 3.1.3.102, 3.1.3.2), encoded by G_MDZ5688542__46__1 [MDZ5688542.1].